A KEGG organism pathway
Organism: Mycobacterium paraterrae (Prokaryotes > Bacteria > Actinomycetota > Mycobacterium)
The steps and any description are KEGG's general ones. This genome's genes are matched to them by orthology.

## Reaction sequence 1
1. Pyruvate => (S)-2-Acetolactate. (S)-2-Acetolactate + CO2 <=> 2 Pyruvate (R00226, EC 2.2.1.6). Catalysed by acetolactate synthase I/II/III large subunit: MKK62_02710, alsS (MKK62_13220), MKK62_16505, MKK62_19820, MKK62_23020, MKK62_23895; acetolactate synthase I/III small subunit: ilvN (MKK62_16500).
2. (S)-2-Acetolactate <=> 3-Hydroxy-3-methyl-2-oxobutanoic acid (R05071, EC 1.1.1.86). Catalysed by ketol-acid reductoisomerase: ilvC (MKK62_16495).
3. 3-Hydroxy-3-methyl-2-oxobutanoic acid => (R)-2,3-Dihydroxy-3-methylbutanoate. (R)-2,3-Dihydroxy-3-methylbutanoate + NADP+ <=> 3-Hydroxy-3-methyl-2-oxobutanoic acid + NADPH + H+ (R04440, EC 1.1.1.86). Catalysed by ketol-acid reductoisomerase: ilvC.
* Alternative to steps 2-3: (S)-2-Acetolactate => (R)-2,3-Dihydroxy-3-methylbutanoate. (R)-2,3-Dihydroxy-3-methylbutanoate + NADP+ <=> (S)-2-Acetolactate + NADPH + H+ (R04439, EC 1.1.1.86). Catalysed by ketol-acid reductoisomerase: ilvC.
4. (R)-2,3-Dihydroxy-3-methylbutanoate => 3-Methyl-2-oxobutanoic acid. (R)-2,3-Dihydroxy-3-methylbutanoate <=> 3-Methyl-2-oxobutanoic acid + H2O (R04441, EC 4.2.1.9). Catalysed by dihydroxy-acid dehydratase: ilvD (MKK62_23285).
5. 3-Methyl-2-oxobutanoic acid <=> L-Valine. L-Valine + 2-Oxoglutarate <=> 3-Methyl-2-oxobutanoic acid + L-Glutamate (R01214, EC 2.6.1.42). Catalysed by branched-chain amino acid aminotransferase: MKK62_10360.
6. New starting compound: 2-Oxobutanoate => (S)-2-Aceto-2-hydroxybutanoate. Pyruvate + 2-Oxobutanoate <=> (S)-2-Aceto-2-hydroxybutanoate + CO2 (R08648, EC 2.2.1.6). Catalysed by acetolactate synthase I/II/III large subunit: MKK62_02710, alsS, MKK62_16505, MKK62_19820, MKK62_23020, MKK62_23895; acetolactate synthase I/III small subunit: ilvN.
7. (S)-2-Aceto-2-hydroxybutanoate <=> (R)-3-Hydroxy-3-methyl-2-oxopentanoate (R05069, EC 1.1.1.86). Catalysed by ketol-acid reductoisomerase: ilvC.
8. (R)-3-Hydroxy-3-methyl-2-oxopentanoate => (R)-2,3-Dihydroxy-3-methylpentanoate. (R)-2,3-Dihydroxy-3-methylpentanoate + NADP+ <=> (R)-3-Hydroxy-3-methyl-2-oxopentanoate + NADPH + H+ (R05068, EC 1.1.1.86). Catalysed by ketol-acid reductoisomerase: ilvC.
9. (R)-2,3-Dihydroxy-3-methylpentanoate => (S)-3-Methyl-2-oxopentanoic acid. (R)-2,3-Dihydroxy-3-methylpentanoate <=> (S)-3-Methyl-2-oxopentanoic acid + H2O (R05070, EC 4.2.1.9). Catalysed by dihydroxy-acid dehydratase: ilvD.
10. (S)-3-Methyl-2-oxopentanoic acid <=> L-Isoleucine. L-Isoleucine + 2-Oxoglutarate <=> (S)-3-Methyl-2-oxopentanoic acid + L-Glutamate (R02199, EC 2.6.1.42). Catalysed by branched-chain amino acid aminotransferase: MKK62_10360.

## Reaction sequence 2
1. L-Aspartate => 4-Phospho-L-aspartate. ATP + L-Aspartate <=> ADP + 4-Phospho-L-aspartate (R00480, EC 2.7.2.4). Catalysed by aspartate kinase: MKK62_01090.
2. 4-Phospho-L-aspartate => L-Aspartate 4-semialdehyde. L-Aspartate 4-semialdehyde + Orthophosphate + NADP+ <=> 4-Phospho-L-aspartate + NADPH + H+ (R02291, EC 1.2.1.11). Catalysed by aspartate-semialdehyde dehydrogenase: MKK62_01095.
3. L-Aspartate 4-semialdehyde => (2S,4S)-4-Hydroxy-2,3,4,5-tetrahydrodipicolinate. L-Aspartate 4-semialdehyde + Pyruvate <=> (2S,4S)-4-Hydroxy-2,3,4,5-tetrahydrodipicolinate + H2O (R10147, EC 4.3.3.7). Catalysed by 4-hydroxy-tetrahydrodipicolinate synthase: dapA (MKK62_15445), MKK62_19385.
4. (2S,4S)-4-Hydroxy-2,3,4,5-tetrahydrodipicolinate => 2,3,4,5-Tetrahydrodipicolinate. 2,3,4,5-Tetrahydrodipicolinate + NAD+ + H2O <=> (2S,4S)-4-Hydroxy-2,3,4,5-tetrahydrodipicolinate + NADH + H+ (R04198, EC 1.17.1.8). Catalysed by 4-hydroxy-tetrahydrodipicolinate reductase: MKK62_09900, dapB (MKK62_15600). Alternatively: 2,3,4,5-Tetrahydrodipicolinate + NADP+ + H2O <=> (2S,4S)-4-Hydroxy-2,3,4,5-tetrahydrodipicolinate + NADPH + H+ (R04199, EC 1.17.1.8). Catalysed by 4-hydroxy-tetrahydrodipicolinate reductase: MKK62_09900, dapB.
5. 2,3,4,5-Tetrahydrodipicolinate => N-Succinyl-2-L-amino-6-oxoheptanedioate. Succinyl-CoA + 2,3,4,5-Tetrahydrodipicolinate + H2O <=> CoA + N-Succinyl-2-L-amino-6-oxoheptanedioate (R04365, EC 2.3.1.117). Catalysed by 2,3,4,5-tetrahydropyridine-2,6-dicarboxylate N-succinyltransferase: dapD (MKK62_06325).
6. N-Succinyl-2-L-amino-6-oxoheptanedioate => N-Succinyl-LL-2,6-diaminoheptanedioate. N-Succinyl-LL-2,6-diaminoheptanedioate + 2-Oxoglutarate <=> N-Succinyl-2-L-amino-6-oxoheptanedioate + L-Glutamate (R04475, EC 2.6.1.17). Catalysed by acetylornithine/N-succinyldiaminopimelate aminotransferase: MKK62_11620; N-succinyldiaminopimelate aminotransferase: MKK62_04085.
7. N-Succinyl-LL-2,6-diaminoheptanedioate => LL-2,6-Diaminoheptanedioate. N-Succinyl-LL-2,6-diaminoheptanedioate + H2O <=> Succinate + LL-2,6-Diaminoheptanedioate (R02734, EC 3.5.1.18). Catalysed by succinyl-diaminopimelate desuccinylase: dapE (MKK62_06330).
8. LL-2,6-Diaminoheptanedioate <=> meso-2,6-Diaminoheptanedioate (R02735, EC 5.1.1.7). Catalysed by diaminopimelate epimerase: dapF (MKK62_15310).
9. meso-2,6-Diaminoheptanedioate => L-Lysine. meso-2,6-Diaminoheptanedioate <=> L-Lysine + CO2 (R00451, EC 4.1.1.20). Catalysed by diaminopimelate decarboxylase: lysA (MKK62_07215).

## Reaction sequence 3
1. 5-Phospho-alpha-D-ribose 1-diphosphate => 1-(5-Phospho-D-ribosyl)-ATP. 1-(5-Phospho-D-ribosyl)-ATP + Diphosphate <=> ATP + 5-Phospho-alpha-D-ribose 1-diphosphate (R01071, EC 2.4.2.17). Catalysed by ATP phosphoribosyltransferase: hisG (MKK62_11045).
2. 1-(5-Phospho-D-ribosyl)-ATP => Phosphoribosyl-AMP. 1-(5-Phospho-D-ribosyl)-ATP + H2O <=> Phosphoribosyl-AMP + Diphosphate (R04035, EC 3.6.1.31). Catalysed by phosphoribosyl-ATP pyrophosphohydrolase: MKK62_11040.
3. Phosphoribosyl-AMP => 5-(5-Phospho-D-ribosylaminoformimino)-1-(5-phosphoribosyl)-imidazole-4-carboxamide. Phosphoribosyl-AMP + H2O <=> 5-(5-Phospho-D-ribosylaminoformimino)-1-(5-phosphoribosyl)-imidazole-4-carboxamide (R04037, EC 3.5.4.19). Catalysed by phosphoribosyl-AMP cyclohydrolase: hisI (MKK62_11270).
4. 5-(5-Phospho-D-ribosylaminoformimino)-1-(5-phosphoribosyl)-imidazole-4-carboxamide <=> N-(5'-Phospho-D-1'-ribulosylformimino)-5-amino-1-(5''-phospho-D-ribosyl)-4-imidazolecarboxamide (R04640, EC 5.3.1.16). Catalysed by phosphoribosyl isomerase A: priA (MKK62_11255).
5. N-(5'-Phospho-D-1'-ribulosylformimino)-5-amino-1-(5''-phospho-D-ribosyl)-4-imidazolecarboxamide => D-erythro-1-(Imidazol-4-yl)glycerol 3-phosphate. N-(5'-Phospho-D-1'-ribulosylformimino)-5-amino-1-(5''-phospho-D-ribosyl)-4-imidazolecarboxamide + L-Glutamine <=> D-erythro-1-(Imidazol-4-yl)glycerol 3-phosphate + 1-(5'-Phosphoribosyl)-5-amino-4-imidazolecarboxamide + L-Glutamate (R04558, EC 4.3.2.10). Catalysed by imidazole glycerol-phosphate synthase subunit HisF: hisF (MKK62_11265); imidazole glycerol-phosphate synthase subunit HisH: hisH (MKK62_11250).
6. D-erythro-1-(Imidazol-4-yl)glycerol 3-phosphate => 3-(Imidazol-4-yl)-2-oxopropyl phosphate. D-erythro-1-(Imidazol-4-yl)glycerol 3-phosphate <=> 3-(Imidazol-4-yl)-2-oxopropyl phosphate + H2O (R03457, EC 4.2.1.19). Catalysed by imidazoleglycerol-phosphate dehydratase: hisB (MKK62_11245).
7. 3-(Imidazol-4-yl)-2-oxopropyl phosphate => L-Histidinol phosphate. L-Histidinol phosphate + 2-Oxoglutarate <=> 3-(Imidazol-4-yl)-2-oxopropyl phosphate + L-Glutamate (R03243, EC 2.6.1.9). Catalysed by histidinol-phosphate aminotransferase: MKK62_00640, cobC (MKK62_10175), MKK62_11240, MKK62_19805.
8. L-Histidinol phosphate => L-Histidinol. L-Histidinol phosphate + H2O <=> L-Histidinol + Orthophosphate (R03013, EC 3.1.3.15). Catalysed by histidinol-phosphatase: hisN (MKK62_17465).
9. L-Histidinol => L-Histidinal. L-Histidinol + NAD+ <=> L-Histidinal + NADH + H+ (R03012, EC 1.1.1.23). Catalysed by histidinol dehydrogenase: hisD (MKK62_11235).
10. L-Histidinal => L-Histidine. L-Histidinal + H2O + NAD+ <=> L-Histidine + NADH + H+ (R01163, EC 1.1.1.23). Catalysed by histidinol dehydrogenase: hisD.

## Reaction sequence 4
1. Glycerone phosphate <=> D-Glyceraldehyde 3-phosphate. D-Glyceraldehyde 3-phosphate <=> Glycerone phosphate (R01015, EC 5.3.1.1). Catalysed by triosephosphate isomerase (TIM): tpiA (MKK62_13980).
2. D-Glyceraldehyde 3-phosphate <=> 3-Phospho-D-glyceroyl phosphate. D-Glyceraldehyde 3-phosphate + Orthophosphate + NAD+ <=> 3-Phospho-D-glyceroyl phosphate + NADH + H+ (R01061, EC 1.2.1.12). Catalysed by glyceraldehyde 3-phosphate dehydrogenase (phosphorylating): gap (MKK62_13990).
3. 3-Phospho-D-glyceroyl phosphate <=> 3-Phospho-D-glycerate. ATP + 3-Phospho-D-glycerate <=> ADP + 3-Phospho-D-glyceroyl phosphate (R01512, EC 2.7.2.3). Catalysed by phosphoglycerate kinase: MKK62_13985.
4. 3-Phospho-D-glycerate <=> 2-Phospho-D-glycerate. 2-Phospho-D-glycerate <=> 3-Phospho-D-glycerate (R01518, EC 5.4.2.11). Catalysed by 2,3-bisphosphoglycerate-dependent phosphoglycerate mutase: MKK62_21325.
5. 2-Phospho-D-glycerate <=> Phosphoenolpyruvate. 2-Phospho-D-glycerate <=> Phosphoenolpyruvate + H2O (R00658, EC 4.2.1.11). Catalysed by enolase 1/2/3: eno (MKK62_05340).
6. Phosphoenolpyruvate => Pyruvate. ATP + Pyruvate <=> ADP + Phosphoenolpyruvate (R00200, EC 2.7.1.40). Catalysed by pyruvate kinase: pyk (MKK62_11320).

## Reaction sequence 5
1. L-Aspartate => 4-Phospho-L-aspartate. Reaction R00480 (MKK62_01090), as in step 1 of reaction sequence 2.
2. 4-Phospho-L-aspartate => L-Aspartate 4-semialdehyde. Reaction R02291 (MKK62_01095), as in step 2 of reaction sequence 2.
3. L-Aspartate 4-semialdehyde => L-Homoserine. L-Homoserine + NAD+ <=> L-Aspartate 4-semialdehyde + NADH + H+ (R01773, EC 1.1.1.3). Catalysed by homoserine dehydrogenase: MKK62_07220. Alternatively: L-Homoserine + NADP+ <=> L-Aspartate 4-semialdehyde + NADPH + H+ (R01775, EC 1.1.1.3). Catalysed by homoserine dehydrogenase: MKK62_07220.
4. L-Homoserine => O-Phospho-L-homoserine. ATP + L-Homoserine <=> ADP + O-Phospho-L-homoserine (R01771, EC 2.7.1.39). Catalysed by homoserine kinase: thrB (MKK62_07230).
5. O-Phospho-L-homoserine => L-Threonine. O-Phospho-L-homoserine + H2O <=> L-Threonine + Orthophosphate (R01466, EC 4.2.3.1). Catalysed by threonine synthase: thrC (MKK62_07225).

## Reaction sequence 6
1. L-Glutamate => N-Acetyl-L-glutamate. Acetyl-CoA + L-Glutamate <=> CoA + N-Acetyl-L-glutamate (R00259, EC 2.3.1.1). Catalysed by amino-acid N-acetyltransferase: MKK62_15415; glutamate N-acetyltransferase / amino-acid N-acetyltransferase: argJ (MKK62_11610); N-acetylglutamate synthase: MKK62_21745.
2. N-Acetyl-L-glutamate => N-Acetyl-L-glutamate 5-phosphate. ATP + N-Acetyl-L-glutamate <=> ADP + N-Acetyl-L-glutamate 5-phosphate (R02649, EC 2.7.2.8). Catalysed by acetylglutamate kinase: argB (MKK62_11615).
3. N-Acetyl-L-glutamate 5-phosphate => N-Acetyl-L-glutamate 5-semialdehyde. N-Acetyl-L-glutamate 5-semialdehyde + Orthophosphate + NADP+ <=> N-Acetyl-L-glutamate 5-phosphate + NADPH + H+ (R03443, EC 1.2.1.38). Catalysed by N-acetyl-gamma-glutamyl-phosphate reductase: argC (MKK62_11605).
4. N-Acetyl-L-glutamate 5-semialdehyde => N-Acetylornithine. N-Acetylornithine + 2-Oxoglutarate <=> N-Acetyl-L-glutamate 5-semialdehyde + L-Glutamate (R02283, EC 2.6.1.11). Catalysed by acetylornithine/N-succinyldiaminopimelate aminotransferase: MKK62_11620.
5. N-Acetylornithine => L-Ornithine. N-Acetylornithine + L-Glutamate <=> L-Ornithine + N-Acetyl-L-glutamate (R02282, EC 2.3.1.35). Catalysed by glutamate N-acetyltransferase / amino-acid N-acetyltransferase: argJ.

## Reaction sequence 7
1. D-Fructose 6-phosphate + D-Glyceraldehyde 3-phosphate <=> D-Erythrose 4-phosphate + D-Xylulose 5-phosphate (R01067, EC 2.2.1.1). Catalysed by transketolase: tkt (MKK62_13925).
2. D-Erythrose 4-phosphate + D-Fructose 6-phosphate <=> Sedoheptulose 7-phosphate + D-Glyceraldehyde 3-phosphate. Sedoheptulose 7-phosphate + D-Glyceraldehyde 3-phosphate <=> D-Erythrose 4-phosphate + D-Fructose 6-phosphate (R08575, EC 2.2.1.2). Catalysed by transaldolase: tal (MKK62_13930).
3. Sedoheptulose 7-phosphate + D-Glyceraldehyde 3-phosphate <=> D-Ribose 5-phosphate + D-Xylulose 5-phosphate (R01641, EC 2.2.1.1). Catalysed by transketolase: tkt.
4. D-Xylulose 5-phosphate <=> D-Ribulose 5-phosphate. D-Ribulose 5-phosphate <=> D-Xylulose 5-phosphate (R01529, EC 5.1.3.1). Catalysed by ribulose-phosphate 3-epimerase: rpe (MKK62_14110).
5. D-Ribulose 5-phosphate <=> D-Ribose 5-phosphate. D-Ribose 5-phosphate <=> D-Ribulose 5-phosphate (R01056, EC 5.3.1.6). Catalysed by ribose 5-phosphate isomerase B: MKK62_08220.

## Reaction sequence 8
1. 3-Phospho-D-glycerate <=> 3-Phosphonooxypyruvate. 3-Phospho-D-glycerate + NAD+ <=> 3-Phosphonooxypyruvate + NADH + H+ (R01513, EC 1.1.1.95). Catalysed by D-3-phosphoglycerate dehydrogenase / 2-oxoglutarate reductase: MKK62_09765, serA (MKK62_16485), MKK62_19885.
2. 3-Phosphonooxypyruvate <=> O-Phospho-L-serine. O-Phospho-L-serine + 2-Oxoglutarate <=> 3-Phosphonooxypyruvate + L-Glutamate (R04173, EC 2.6.1.52). Catalysed by phosphoserine aminotransferase: serC (MKK62_04230).
3. O-Phospho-L-serine => L-Serine. O-Phospho-L-serine + H2O <=> L-Serine + Orthophosphate (R00582, EC 3.1.3.3). Catalysed by phosphoserine phosphatase: serB (MKK62_16925), MKK62_18030.

## Reaction sequence 9
1. Oxaloacetate + Acetyl-CoA => Citrate. Citrate + CoA <=> Acetyl-CoA + H2O + Oxaloacetate (R00351, EC 2.3.3.1). Catalysed by citrate synthase: MKK62_04265.
2. Citrate => Isocitrate. Citrate <=> cis-Aconitate + H2O (R01325, EC 4.2.1.3). Catalysed by aconitate hydratase A / 2-methylisocitrate dehydratase: acnA (MKK62_13735). Then: Isocitrate <=> cis-Aconitate + H2O (R01900, EC 4.2.1.3). Catalysed by aconitate hydratase A / 2-methylisocitrate dehydratase: acnA. Alternatively: Citrate <=> Isocitrate (R01324, EC 4.2.1.3). Catalysed by aconitate hydratase A / 2-methylisocitrate dehydratase: acnA.
3. Isocitrate => 2-Oxoglutarate. Isocitrate + NADP+ <=> Oxalosuccinate + NADPH + H+ (R01899, EC 1.1.1.42). Catalysed by isocitrate dehydrogenase: MKK62_19090. Then: Oxalosuccinate <=> 2-Oxoglutarate + CO2 (R00268, EC 1.1.1.42). Catalysed by isocitrate dehydrogenase: MKK62_19090. Alternatively: Isocitrate + NADP+ <=> 2-Oxoglutarate + CO2 + NADPH + H+ (R00267, EC 1.1.1.42). Catalysed by isocitrate dehydrogenase: MKK62_19090.

## Reaction sequence 10
1. L-Glutamate => L-Glutamyl 5-phosphate. ATP + L-Glutamate <=> ADP + L-Glutamyl 5-phosphate (R00239, EC 2.7.2.11). Catalysed by glutamate 5-kinase: proB (MKK62_08395).
2. L-Glutamyl 5-phosphate => L-Glutamate 5-semialdehyde. L-Glutamate 5-semialdehyde + Orthophosphate + NADP+ <=> L-Glutamyl 5-phosphate + NADPH + H+ (R03313, EC 1.2.1.41). Catalysed by glutamate-5-semialdehyde dehydrogenase: MKK62_08515.
3. L-Glutamate 5-semialdehyde => (S)-1-Pyrroline-5-carboxylate. L-Glutamate 5-semialdehyde <=> (S)-1-Pyrroline-5-carboxylate + H2O (R03314). Non-enzymatic.
4. (S)-1-Pyrroline-5-carboxylate => L-Proline. L-Proline + NADP+ <=> (S)-1-Pyrroline-5-carboxylate + NADPH + H+ (R01251, EC 1.5.1.2). Catalysed by pyrroline-5-carboxylate reductase: proC (MKK62_21280).

## Reaction sequence 11
1. Carbamoyl phosphate + L-Ornithine => L-Citrulline. Carbamoyl phosphate + L-Ornithine <=> Orthophosphate + L-Citrulline (R01398, EC 2.1.3.3). Catalysed by ornithine carbamoyltransferase: argF (MKK62_11625).
2. L-Citrulline + L-Aspartate => N-(L-Arginino)succinate. ATP + L-Citrulline + L-Aspartate <=> AMP + Diphosphate + N-(L-Arginino)succinate (R01954, EC 6.3.4.5). Catalysed by argininosuccinate synthase: MKK62_11635.
3. N-(L-Arginino)succinate => L-Arginine + Fumarate. N-(L-Arginino)succinate <=> Fumarate + L-Arginine (R01086, EC 4.3.2.1). Catalysed by argininosuccinate lyase: argH (MKK62_11640).

## Reaction sequence 12
1. L-Serine => O-Acetyl-L-serine. L-Serine + Acetyl-CoA <=> O-Acetyl-L-serine + CoA (R00586, EC 2.3.1.30). Catalysed by serine O-acetyltransferase: cysE (MKK62_09125).
2. O-Acetyl-L-serine + Hydrogen sulfide => L-Cysteine. O-Acetyl-L-serine + Hydrogen sulfide <=> L-Cysteine + Acetate (R00897, EC 2.5.1.47). Catalysed by cysteine synthase: cysK (MKK62_09130).

## Reaction sequence 13 (genes listed for only part of it)
1. L-Aspartate => 4-Phospho-L-aspartate. Reaction R00480 (MKK62_01090), as in step 1 of reaction sequence 2.
2. 4-Phospho-L-aspartate => L-Aspartate 4-semialdehyde. Reaction R02291 (MKK62_01095), as in step 2 of reaction sequence 2.
3. L-Aspartate 4-semialdehyde => L-Homoserine. Reaction R01773 (MKK62_07220), as in step 3 of reaction sequence 5. Alternatively: Reaction R01775 (MKK62_07220), as in step 3 of reaction sequence 5.
4. L-Homoserine => O-Succinyl-L-homoserine. Succinyl-CoA + L-Homoserine <=> CoA + O-Succinyl-L-homoserine (R01777, EC 2.3.1.46). Catalysed by homoserine O-acetyltransferase/O-succinyltransferase: MKK62_06920, MKK62_19100; homoserine O-succinyltransferase/O-acetyltransferase: MKK62_00670.
5. O-Succinyl-L-homoserine => L-Cystathionine. O-Succinyl-L-homoserine + L-Cysteine <=> L-Cystathionine + Succinate (R03260, EC 2.5.1.48). Catalysed by cystathionine gamma-synthase: MKK62_05595.
6. From the product of step 3: L-Homoserine => O-Phospho-L-homoserine. Reaction R01771 (thrB), as in step 4 of reaction sequence 5.
7. O-Phospho-L-homoserine => L-Cystathionine. Reaction R13363. No gene is listed for this step.
8. L-Cystathionine => L-Homocysteine. Reaction R01286. No gene is listed for this step.
9. L-Homocysteine => L-Methionine. 5-Methyltetrahydrofolate + L-Homocysteine <=> Tetrahydrofolate + L-Methionine (R00946, EC 2.1.1.13). Catalysed by 5-methyltetrahydrofolate--homocysteine methyltransferase: metH (MKK62_11030). Alternatively: 5-Methyltetrahydropteroyltri-L-glutamate + L-Homocysteine <=> Tetrahydropteroyltri-L-glutamate + L-Methionine (R04405, EC 2.1.1.14). Catalysed by 5-methyltetrahydropteroyltriglutamate--homocysteine methyltransferase: metE (MKK62_05940).

## Reaction sequence 14
1. Chorismate => Anthranilate. Chorismate + Ammonia <=> Anthranilate + Pyruvate + H2O (R00985, EC 4.1.3.27). Catalysed by anthranilate synthase component I: MKK62_11285. Alternatively: Chorismate + L-Glutamine <=> Anthranilate + Pyruvate + L-Glutamate (R00986, EC 4.1.3.27). Catalysed by anthranilate synthase component I: MKK62_11285.
2. Anthranilate => N-(5-Phospho-D-ribosyl)anthranilate. N-(5-Phospho-D-ribosyl)anthranilate + Diphosphate <=> Anthranilate + 5-Phospho-alpha-D-ribose 1-diphosphate (R01073, EC 2.4.2.18). Catalysed by anthranilate phosphoribosyltransferase: trpD (MKK62_10450).
3. N-(5-Phospho-D-ribosyl)anthranilate <=> 1-(2-Carboxyphenylamino)-1-deoxy-D-ribulose 5-phosphate (R03509, EC 5.3.1.24). Catalysed by phosphoribosyl isomerase A: priA.
4. 1-(2-Carboxyphenylamino)-1-deoxy-D-ribulose 5-phosphate => Indoleglycerol phosphate. 1-(2-Carboxyphenylamino)-1-deoxy-D-ribulose 5-phosphate <=> Indoleglycerol phosphate + CO2 + H2O (R03508, EC 4.1.1.48). Catalysed by indole-3-glycerol phosphate synthase: trpC (MKK62_11295).
5. Indoleglycerol phosphate => L-Tryptophan. L-Serine + Indoleglycerol phosphate <=> L-Tryptophan + D-Glyceraldehyde 3-phosphate + H2O (R02722, EC 4.2.1.20). Catalysed by tryptophan synthase alpha chain: trpA (MKK62_11305); tryptophan synthase beta chain: trpB (MKK62_11300).

## Reaction sequence 15 (genes listed for only part of it)
1. Phosphoenolpyruvate + D-Erythrose 4-phosphate => 2-Dehydro-3-deoxy-D-arabino-heptonate 7-phosphate. Phosphoenolpyruvate + D-Erythrose 4-phosphate + H2O <=> 2-Dehydro-3-deoxy-D-arabino-heptonate 7-phosphate + Orthophosphate (R01826, EC 2.5.1.54). Catalysed by 3-deoxy-7-phosphoheptulonate synthase: MKK62_10540.
2. 2-Dehydro-3-deoxy-D-arabino-heptonate 7-phosphate => 3-Dehydroquinate. 2-Dehydro-3-deoxy-D-arabino-heptonate 7-phosphate <=> 3-Dehydroquinate + Orthophosphate (R03083, EC 4.2.3.4). Catalysed by 3-dehydroquinate synthase: aroB (MKK62_14370).
3. 3-Dehydroquinate => 3-Dehydroshikimate. 3-Dehydroquinate <=> 3-Dehydroshikimate + H2O (R03084, EC 4.2.1.10). Catalysed by 3-dehydroquinate dehydratase II: aroQ (MKK62_14365).
4. 3-Dehydroshikimate => Shikimate. Reaction R02413. No gene is listed for this step.
5. Shikimate => Shikimate 3-phosphate. Reaction R02412. No gene is listed for this step.
6. Shikimate 3-phosphate => 5-O-(1-Carboxyvinyl)-3-phosphoshikimate. Phosphoenolpyruvate + Shikimate 3-phosphate <=> Orthophosphate + 5-O-(1-Carboxyvinyl)-3-phosphoshikimate (R03460, EC 2.5.1.19). Catalysed by 3-phosphoshikimate 1-carboxyvinyltransferase: aroA (MKK62_18450).
7. 5-O-(1-Carboxyvinyl)-3-phosphoshikimate => Chorismate. 5-O-(1-Carboxyvinyl)-3-phosphoshikimate <=> Chorismate + Orthophosphate (R01714, EC 4.2.3.5). Catalysed by chorismate synthase: aroC (MKK62_14380).

## Reaction sequence 16
1. Chorismate <=> Prephenate (R01715, EC 5.4.99.5). Catalysed by chorismate mutase: MKK62_04580.
2. Prephenate => Phenylpyruvate. Prephenate <=> Phenylpyruvate + H2O + CO2 (R01373, EC 4.2.1.51). Catalysed by prephenate dehydratase: pheA (MKK62_00325).
3. Phenylpyruvate => L-Phenylalanine. L-Phenylalanine + 2-Oxoglutarate <=> Phenylpyruvate + L-Glutamate (R00694, EC 2.6.1.9). Catalysed by histidinol-phosphate aminotransferase: MKK62_00640, cobC, MKK62_11240, MKK62_19805.

## Reaction sequence 17
1. Chorismate => Prephenate. Reaction R01715 (MKK62_04580), as in step 1 of reaction sequence 16.
2. Prephenate => 3-(4-Hydroxyphenyl)pyruvate. Prephenate + NAD+ <=> 3-(4-Hydroxyphenyl)pyruvate + CO2 + NADH + H+ (R01728, EC 1.3.1.12). Catalysed by prephenate dehydrogenase: MKK62_00845.
3. 3-(4-Hydroxyphenyl)pyruvate => L-Tyrosine. L-Tyrosine + 2-Oxoglutarate <=> 3-(4-Hydroxyphenyl)pyruvate + L-Glutamate (R00734, EC 2.6.1.9). Catalysed by histidinol-phosphate aminotransferase: MKK62_00640, cobC, MKK62_11240, MKK62_19805.

## Reaction sequence 18 (genes listed for only part of it)
1. Pyruvate => (R)-2-Methylmalate. Reaction R07399. No gene is listed for this step.
2. (R)-2-Methylmalate => 2-Methylmaleate. (R)-2-Methylmalate <=> 2-Methylmaleate + H2O (R03896, EC 4.2.1.35). Catalysed by 3-isopropylmalate/(R)-2-methylmalate dehydratase large subunit: MKK62_08485, leuC (MKK62_16445); 3-isopropylmalate/(R)-2-methylmalate dehydratase small subunit: MKK62_08480, leuD (MKK62_16440).
3. 2-Methylmaleate => D-erythro-3-Methylmalate. 2-Methylmaleate + H2O <=> D-erythro-3-Methylmalate (R03898, EC 4.2.1.35). Catalysed by 3-isopropylmalate/(R)-2-methylmalate dehydratase large subunit: MKK62_08485, leuC; 3-isopropylmalate/(R)-2-methylmalate dehydratase small subunit: MKK62_08480, leuD.
4. D-erythro-3-Methylmalate => 2-Oxobutanoate. 2-Oxobutanoate + CO2 + NADH + H+ <=> D-erythro-3-Methylmalate + NAD+ (R00994, EC 1.1.1.85). Catalysed by 3-isopropylmalate dehydrogenase: MKK62_16480.

## Reaction sequence 19 (genes listed for only part of it)
1. D-Ribulose 5-phosphate + Formaldehyde <=> D-arabino-Hex-3-ulose 6-phosphate. Reaction R05338. No gene is listed for this step.
2. D-arabino-Hex-3-ulose 6-phosphate <=> D-Fructose 6-phosphate. Reaction R05339. No gene is listed for this step.
3. D-Fructose 6-phosphate <=> D-Fructose 1,6-bisphosphate. ATP + D-Fructose 6-phosphate <=> ADP + D-Fructose 1,6-bisphosphate (R00756, EC 2.7.1.11). Catalysed by ATP-dependent phosphofructokinase / diphosphate-dependent phosphofructokinase: MKK62_16630.
4. D-Fructose 1,6-bisphosphate <=> D-Glyceraldehyde 3-phosphate. D-Fructose 1,6-bisphosphate <=> Glycerone phosphate + D-Glyceraldehyde 3-phosphate (R01068, EC 4.1.2.13). Catalysed by fructose-bisphosphate aldolase, class I: MKK62_17245; fructose-bisphosphate aldolase, class II: fbaA (MKK62_22300).

## Further reactions
* L-Threonine => 2-Oxobutanoate. L-Threonine <=> 2-Oxobutanoate + Ammonia (R00996, EC 4.3.1.19). Catalysed by threonine dehydratase: ilvA (MKK62_13310).
* L-Methionine => S-Adenosyl-L-methionine. Orthophosphate + Diphosphate + S-Adenosyl-L-methionine <=> ATP + L-Methionine + H2O (R00177, EC 2.5.1.6). Catalysed by S-adenosylmethionine synthetase: metK (MKK62_14180).
* L-Arogenate => L-Phenylalanine. L-Arogenate <=> L-Phenylalanine + H2O + CO2 (R00691, EC 4.2.1.51). Catalysed by prephenate dehydratase: pheA.
* L-Serine + L-Homocysteine => L-Cystathionine. L-Serine + L-Homocysteine <=> L-Cystathionine + H2O (R01290, EC 4.2.1.22). Catalysed by cystathionine beta-synthase: MKK62_05580.
* D-Ribose 5-phosphate => 5-Phospho-alpha-D-ribose 1-diphosphate. ATP + D-Ribose 5-phosphate <=> AMP + 5-Phospho-alpha-D-ribose 1-diphosphate (R01049, EC 2.7.6.1). Catalysed by ribose-phosphate pyrophosphokinase: MKK62_05100, MKK62_18020.
* Pyruvate => Oxaloacetate. ATP + Pyruvate + HCO3- <=> ADP + Orthophosphate + Oxaloacetate (R00344, EC 6.4.1.1). Catalysed by pyruvate carboxylase: MKK62_16345.
* 3-Methyl-2-oxobutanoic acid => alpha-Isopropylmalate. alpha-Isopropylmalate + CoA <=> Acetyl-CoA + 3-Methyl-2-oxobutanoic acid + H2O (R01213, EC 2.3.3.13). Catalysed by 2-isopropylmalate synthase: leuA (MKK62_01060).
* alpha-Isopropylmalate => (2R,3S)-3-Isopropylmalate. (2R,3S)-3-Isopropylmalate <=> alpha-Isopropylmalate (R10170, EC 4.2.1.33). Catalysed by 3-isopropylmalate/(R)-2-methylmalate dehydratase large subunit: MKK62_08485, leuC; 3-isopropylmalate/(R)-2-methylmalate dehydratase small subunit: MKK62_08480, leuD.
* (2R,3S)-3-Isopropylmalate => 4-Methyl-2-oxopentanoate. (2R,3S)-3-Isopropylmalate + NAD+ <=> 4-Methyl-2-oxopentanoate + CO2 + NADH + H+ (R10052, EC 1.1.1.85). Catalysed by 3-isopropylmalate dehydrogenase: MKK62_16480.
* L-Aspartate => L-Asparagine. ATP + L-Aspartate + L-Glutamine + H2O <=> AMP + Diphosphate + L-Asparagine + L-Glutamate (R00578, EC 6.3.5.4). Catalysed by asparagine synthase (glutamine-hydrolysing): asnB (MKK62_10405), MKK62_17330.
* L-Glutamate => L-Glutamine. ATP + L-Glutamate + Ammonia <=> ADP + Orthophosphate + L-Glutamine (R00253, EC 6.3.1.2). Catalysed by glutamine synthetase: MKK62_09905, MKK62_10245, glnA (MKK62_10295), MKK62_12510, MKK62_15915, glnA (MKK62_17855), glnT (MKK62_18165).
* L-Glutamine => L-Glutamate. 2 L-Glutamate + NADP+ <=> L-Glutamine + 2-Oxoglutarate + NADPH + H+ (R00114, EC 1.4.1.13). Catalysed by glutamate synthase (NADPH) large chain: gltB (MKK62_00195); glutamate synthase (NADPH) small chain: MKK62_00200.
* Glycine <=> L-Serine. 5,10-Methylenetetrahydrofolate + Glycine + H2O <=> Tetrahydrofolate + L-Serine (R00945, EC 2.1.2.1). Catalysed by glycine hydroxymethyltransferase: MKK62_05670.
* L-Serine => Pyruvate. L-Serine <=> Pyruvate + Ammonia (R00220, EC 4.3.1.19). Catalysed by threonine dehydratase: ilvA.
* 2-Oxoglutarate <=> L-Glutamate. L-Alanine + 2-Oxoglutarate <=> Pyruvate + L-Glutamate (R00258, EC 2.6.1.2). Catalysed by alanine-synthesizing transaminase: MKK62_22475.
* (S)-1-Pyrroline-5-carboxylate => L-Proline. L-Proline + NAD+ <=> (S)-1-Pyrroline-5-carboxylate + NADH + H+ (R01248, EC 1.5.1.2). Catalysed by pyrroline-5-carboxylate reductase: proC.
* O-Phospho-L-serine => L-Cysteine. O-Phospho-L-serine + Hydrogen sulfide <=> L-Cysteine + Orthophosphate (R07274, EC 2.5.1.47). Catalysed by cysteine synthase: cysK.
* L-Histidinol => L-Histidine. L-Histidinol + 2 NAD+ + H2O <=> L-Histidine + 2 NADH + 2 H+ (R01158, EC 1.1.1.23). Catalysed by histidinol dehydrogenase: hisD.
* L-Leucine <=> 4-Methyl-2-oxopentanoate. L-Leucine + 2-Oxoglutarate <=> 4-Methyl-2-oxopentanoate + L-Glutamate (R01090, EC 2.6.1.42). Catalysed by branched-chain amino acid aminotransferase: MKK62_10360.

This pathway is Biosynthesis of amino acids - Mycobacterium paraterrae.
KEGG pathway mpaa01230
Class: Pathway map

This map presents a modular architecture of the biosynthesis pathways of twenty amino acids, which may be viewed as consisting of the core part and its extensions. The core part is the KEGG module for conversion of three-carbon compounds from glyceraldehyde-3P to pyruvate, together with the pathways around serine and glycine. This KEGG module is the most conserved one in the KEGG MODULE database and is found in almost all the completely sequenced genomes. The extensions are the pathways containing the reaction modules RM001, RM033, RM032, and RM002 for biosynthesis of branched-chain amino acids (left) and basic amino acids (bottom), and the pathways for biosynthesis of histidine and aromatic amino acids (top right). It is interesting to note that the so-called essential amino acids that cannot be synthesized in human and other organisms generally appear in these extensions. Furthermore, the bottom extension of basic amino acids appears to be most divergent containing multiple pathways for lysine biosynthesis and multiple gene sets for arginine biosynthesis.

## Modules complete in this genome
* Valine/isoleucine biosynthesis, pyruvate => valine / 2-oxobutanoate => isoleucine (M00019)
* Serine biosynthesis, glycerate-3P => serine (M00020)
* Cysteine biosynthesis, serine => cysteine (M00021)
* Histidine biosynthesis, PRPP => histidine (M00026)
* Ornithine biosynthesis, glutamate => ornithine (M00028)
* Citrate cycle, first carbon oxidation, oxaloacetate => 2-oxoglutarate (M00010)
* Glycolysis, core module involving three-carbon compounds (M00002)
* PRPP biosynthesis, ribose-5P => PRPP (M00005)
* Pentose phosphate pathway, non-oxidative phase, fructose-6P => ribose-5P (M00007)
* Proline biosynthesis, glutamate => proline (M00015)
* Lysine biosynthesis, succinyl-DAP pathway, aspartate => lysine (M00016)
* Threonine biosynthesis, aspartate => homoserine => threonine (M00018)
* Isoleucine biosynthesis, threonine => 2-oxobutanoate => isoleucine (M00570)
* Leucine biosynthesis, 2-oxoisovalerate => 2-oxoisocaproate (M00432)
* Arginine biosynthesis, ornithine => arginine (M00844)
